Cardiolipin Biosynthesis CL(13:0/18:2(9Z,11Z)/a-21:0/25:0) (SMP0195667)

Organism: Homo sapiens
Category: Metabolite Pathway / Metabolic

Description
Cardiolipin (CL) is an important component of the inner mitochondrial membrane where it constitutes about 20% of the total lipid composition. It is essential for the optimal function of numerous enzymes that are involved in mitochondrial energy metabolism (Wikipedia). Cardiolipin biosynthesis occurs mainly in the mitochondria, but there also exists an alternative synthesis route for CDP-diacylglycerol that takes place in the endoplasmic reticulum. This second route may supplement this pathway. All membrane-localized enzymes are coloured dark green in the image. First, dihydroxyacetone phosphate (or glycerone phosphate) from glycolysis is used by the cytosolic enzyme glycerol-3-phosphate dehydrogenase [NAD(+)] to synthesize sn-glycerol 3-phosphate. Second, the mitochondrial outer membrane enzyme glycerol-3-phosphate acyltransferase esterifies an acyl-group to the sn-1 position of sn-glycerol 3-phosphate to form 1-acyl-sn-glycerol 3-phosphate (lysophosphatidic acid or LPA). Third, the enzyme 1-acyl-sn-glycerol-3-phosphate acyltransferase converts LPA into phosphatidic acid (PA or 1,2-diacyl-sn-glycerol 3-phosphate) by esterifying an acyl-group to the sn-2 position of the glycerol backbone. PA is then transferred to the inner mitochondrial membrane to continue cardiolipin synthesis. Fourth, magnesium-dependent phosphatidate cytidylyltransferase catalyzes the conversion of PA into CDP-diacylglycerol. Fifth, CDP-diacylglycerol--glycerol-3-phosphate 3-phosphatidyltransferase synthesizes phosphatidylglycerophosphate (PGP). Sixth, phosphatidylglycerophosphatase and protein-tyrosine phosphatase dephosphorylates PGP to form phosphatidylglycerol (PG). Last, cardiolipin synthase catalyzes the synthesis of cardiolipin by transferring a phosphatidyl group from a second CDP-diacylglycerol to PG. It requires a divalent metal cation cofactor.

References
PMID 16678169, PMID 21173190, PMID 22409430, PMID 16460752, PMID 24549054, PMID 7772607, PMID 14702039, PMID 17974005